One subsystem of 1496.32061.PATRIC.KEGGprot.bhi (csbl/cdifficile_diet_interactions), a genome-scale metabolic model of an organism or community that the file does not name: 8 reactions and 10 genes.
The model file names no subsystems; reactions are grouped by the subsystem or pathway that their identifiers have in BiGG, VMH, KEGG or MetaCyc, so a group may be only a fragment of its pathway.
The model names genes by KEGG entries, such as mzi:HWN40_01995. These are probably homologs, not this organism's own genes.

1. Reduced Ferredoxin:Acetylene Oxidoreductase (Atp-Hydrolysing), EC 1.18.6.1
   Ethyne + H2O + ATP + H+ + Reducedferredoxin <-> Ethylene + ADP + Phosphate + Oxidizedferredoxin  (cytosol)
   Genes: mzi:HWN40_01995 or metf:CFE53_03355

2. cis-3-Chloro-2-propene-1-ol:NAD+ oxidoreductase, EC 1.1.1.1
   cis-3-Chloro-2-propene-1-ol + NAD <-> cis-3-Chloroallyl aldehyde + NADH + H+  (cytosol)
   Genes: toc:Toce_0214 or pdc:CDIF630_03291 or cdc:CD196_0353 or pfu:PF0075 or cdc:CD196_2753

3. rxn06890, EC 1.2.1.3
   H2O + cis-3-Chloroallyl aldehyde -> cis-3-Chloroacrylic acid + 3 H+  (cytosol)
   Genes: cdc:CD196_2070

4. Chloroacetaldehyde:NAD+ oxidoreductase, EC 1.2.1.-, 1.2.1.3
   2-Chloroethanal + H2O + NAD <-> Chloroacetic acid + NADH + 2 H+  (cytosol)
   Genes: cdc:CD196_2070

5. rxn03790, EC 1.97.1.8
   PCE + H+ <-> TCE + Cl-  (cytosol)
   Genes: shal:SHALO_1495

6. rxn03792, EC 1.97.1.8
   TCE + H+ <-> cis-1,2-Dichloroethene + Cl-  (cytosol)
   Genes: shal:SHALO_1495

7. rxn03791, EC 1.97.1.8
   H+ + TCE <-> trans-1,2-Dichloroethene + Cl-  (cytosol)
   Genes: shal:SHALO_1495

8. Formaldehyde dehydrogenase, EC 1.2.1.46
   H2O + NAD + Formaldehyde <-> NADH + Formate + 2 H+  (cytosol)
   Genes: malk:MalAC0309_0109

Genes: mzi:HWN40_01995, metf:CFE53_03355, toc:Toce_0214, pdc:CDIF630_03291, cdc:CD196_0353, pfu:PF0075, cdc:CD196_2753, cdc:CD196_2070, shal:SHALO_1495, malk:MalAC0309_0109

Subsystem: Chloroalkane and chloroalkene degradation